Pathway: Sulfur cycle - Sphingomonas taxi
KEGG pathway stax01320
Organism: Sphingomonas taxi (Prokaryotes > Bacteria > Alphaproteobacteria > Sphingomonas)
The steps and any description are KEGG's general ones. This genome's genes are matched to them by orthology.
Class: Pathway map

Sulfur is one of the six most common chemical elements CHNOPS that constitute living organisms. This map shows a biogeochemical cycle of sulfur compounds and how different microorganisms are responsible for chemical transformations under different environments including atmospheric, hydrospheric and lithospheric environments. Details of chemical reactions and responsible enzymes are shown in map00920 for Sulfur metabolism. Here chemical transformations are represented by KEGG modules, including sulfur reduction from elemental sulfur to hydrogen sulfide by sulfur-reducing bacteria and archaea, sulfide oxidation from hydrogen sulfide to elemental sulfur by sulfur-oxidizing phototrophs, sulfur oxidataion from thiosulfate to sulfate by sulfur-oxidizing chemotrophs, dissimilatory sulfate reduction by sulfate-reducing bacteria and archaea, and assimilatory sulfate reduction by both prokaryotes and eukaryotes excluding animals.

Assimilatory sulfate reduction, sulfate => H2S (module M00176, partly present):
(1) Sulfate => Adenylyl sulfate. ATP + Sulfate <=> Diphosphate + Adenylyl sulfate (R00529, EC 2.7.7.4). Catalysed by bifunctional enzyme CysN/CysC: MC45_02385; sulfate adenylyltransferase subunit 2: MC45_02390.
(2) Adenylyl sulfate => 3'-Phosphoadenylyl sulfate. ATP + Adenylyl sulfate <=> ADP + 3'-Phosphoadenylyl sulfate (R00509, EC 2.7.1.25). Catalysed by bifunctional enzyme CysN/CysC: MC45_02385.
(3) 3'-Phosphoadenylyl sulfate => Sulfite. Thioredoxin + 3'-Phosphoadenylyl sulfate <=> Thioredoxin disulfide + Sulfite + Adenosine 3',5'-bisphosphate (R02021, EC 1.8.4.8). Catalysed by phosphoadenosine phosphosulfate reductase: MC45_07065.
(4) Sulfite => Hydrogen sulfide. Hydrogen sulfide + 3 NADP+ + 3 H2O <=> Sulfite + 3 NADPH + 3 H+ (R00858, EC 1.8.1.2). Catalysed by sulfite reductase (NADPH) hemoprotein beta-component: MC45_07055.

Further reactions:
* Hydrogen sulfide => L-Cysteine. O-Acetyl-L-serine + Hydrogen sulfide <=> L-Cysteine + Acetate (R00897, EC 2.5.1.47). Catalysed by cysteine synthase: MC45_02455, MC45_09300, MC45_14915.

Modules complete in this genome:
* Cysteine biosynthesis, serine => cysteine (M00021)
